NP_bin_29_pep (JianfengLiu1/Biohydrogen_GEMs_iMeta): Arginine and proline metabolism
Organism: an organism or community that the file does not name
11 reactions and 5 genes.
The model file names no subsystems; reactions are grouped by the subsystem or pathway that their identifiers have in BiGG, VMH, KEGG or MetaCyc, so a group may be only a fragment of its pathway.

reaction | equation | compartment | EC | gene rule | PMID
Ornithine Decarboxylase | H+ + Ornithine => CO2 + Putrescine | cytosol | 4.1.1.17 | NP_bin_29_GM000594 | -
Putrescine Transaminase | 2-Oxoglutarate + Putrescine => 4-Aminobutanal + L-Glutamate | cytosol | 2.6.1.29, 2.6.1.82 | NP_bin_29_GM000677 | -
Ornithine transaminase | 2-Oxoglutarate + Ornithine <=> L-Glutamate 5-semialdehyde + L-Glutamate | cytosol | 2.6.1.13 | NP_bin_29_GM000434 | -
L-glutamate 5-semialdehyde dehydratase (spontaneous) | L-Glutamate 5-semialdehyde => 1-Pyrroline-5-carboxylate + H2O + H+ | cytosol | - | none (spontaneous) | -
1-pyrroline-5-carboxylate dehydrogenase | 1-Pyrroline-5-carboxylate + 2 H2O + NAD+ => L-Glutamate + H+ + NADH | cytosol | 1.2.1.88, 1.5.1.12 | NP_bin_29_GM001294 | -
Glutamate 5-kinase | ATP + L-Glutamate => L-Glutamate 5-phosphate + ADP | cytosol | 2.7.2.11 | - | -
Glutamate 5 semialdehyde dehydrogenase | L-Glutamate 5-phosphate + H+ + NADH => L-Glutamate 5-semialdehyde + NAD+ + Phosphate | cytosol | 1.2.1.41 | - | -
Pyrroline-5-carboxylate reductase(nadh) | 1-Pyrroline-5-carboxylate + 2 H+ + NADH => NAD+ + L-Proline | cytosol | 1.5.1.2, 1.5.99.8 | - | -
Succinate-semialdehyde dehydrogenase (NAD) | H2O + NAD+ + Succinic semialdehyde => 2 H+ + NADH + Succinate | cytosol | 1.2.1.16, 1.2.1.24 | NP_bin_29_GM000039 | -
Argininosuccinate lyase | N(omega)-(L-Arginino)succinate <=> L-Arginine + Fumarate | cytosol | 4.3.2.1 | - | -
Arginine decarboxylase | L-Arginine + H+ => Agmatine + CO2 | cytosol | 4.1.1.19 | NP_bin_29_GM000594 | -

Genes: NP_bin_29_GM000594, NP_bin_29_GM000434, NP_bin_29_GM001294, NP_bin_29_GM000677, NP_bin_29_GM000039